Model Exported from COBRA Toolbox (emilpaulitz/PCM): MetaCyc:L-leucine degradation I
Organism: an organism or community that the file does not name
4 reactions and 14 genes.

1. L-Leucine:2-oxoglutarate aminotransferase, EC 2.6.1.42
   alpha-Ketoglutarate, 2-Oxoglutarate + L-Leucine <=> Glutamate + 4-Methyl-2-oxopentanoate  (chloroplast)
   Genes: LOC103707528

2. 4-methyl-2-oxopentanoate:NAD+ oxidoreductase (CoA-mehtylpropanoylating), EC 1.2.1.25
   Nicotinamide adenine dinucleotide + Coenzyme A + 4-Methyl-2-oxopentanoate => Nicotinamide adenine dinucleotide - reduced + CO2, carbon dioxide + 3-Methylbutanoyl-CoA  (chloroplast)
   Genes: Potri.T029700 or Potri.010G011300 or Potri.005G185400 or Potri.008G219650 or Potri.008G219700 or Potri.005G064000 or Potri.008G100800
   Note: Evidence and GPR from Uniprot or BRENDA

3. (S)-3-hydroxy-3-methylglutaryl-CoA hydro-lyase (trans-3-methylglutaconyl-CoA-forming), EC 4.2.1.18
   (S)-3-Hydroxy-3-methylglutaryl-CoA => H2O, water + 3-Methylglutaconyl-CoA  (chloroplast)
   Genes: Potri.001G153300 or Potri.003G080800
   Note: Evidence and GPR from Uniprot or BRENDA

4. (S)-3-hydroxy-3-methylglutaryl-CoA acetoacetate-lyase (acetyl-CoA-forming), EC 4.1.3.4
   (S)-3-Hydroxy-3-methylglutaryl-CoA => [FA0705] CoA 2:0 [Acetyl coenzyme A] + 4 H+, proton + Acetoacetate  (chloroplast)
   Genes: Potri.001G274100 or Potri.009G068600 or Potri.006G036800 or Potri.016G035100
   Note: Evidence and GPR from Uniprot or BRENDA

Genes: LOC103707528, Potri.001G153300, Potri.003G080800, Potri.001G274100, Potri.009G068600, Potri.006G036800, Potri.016G035100, Potri.T029700, Potri.010G011300, Potri.005G185400, Potri.008G219650, Potri.008G219700, Potri.005G064000, Potri.008G100800